One subsystem of P_copri (behzadk/ParaGEM), a genome-scale metabolic model of an organism or community that the file does not name: 3 reactions and 3 genes.
The model file names no subsystems; reactions are grouped by the subsystem or pathway that their identifiers have in BiGG, VMH, KEGG or MetaCyc, so a group may be only a fragment of its pathway.

- GTP + H+ + D-Mannose 1-phosphate -> GDP-D-mannose + Diphosphate in the cytosol. Mannose 1 phosphate guanylyltransferase (EC 2.7.7.13), encoded by EFB33742_1 or EFB36912_1.
- H+ [extracellular space] + L-Rhamnose [extracellular space] -> H+ [cytosol] + L-Rhamnose [cytosol]. L-rhamnose transport via proton symport, encoded by EFB34888_1.
- NAD+ + D-Sorbitol -> D-Fructose + H+ + NADH in the cytosol. D sorbitol dehydrogenase  D fructose producing (EC 1.1.1.15), no gene assigned.

Subsystem: Fructose and mannose metabolism